diethylphosphate degradation in an organism or community that the file does not name
Subsystem of Oscillatoria-nigro-viridis (paromita98/RECONSTRUCTION-OF-GENOME-SCALE-METABOLIC-MODEL), a genome-scale metabolic model of an organism or community that the file does not name. It holds 5 reactions and 2 genes.

- H2O + Glycerone-phosphate -> Phosphate + Glycerone in the cytosol. Glycerone phosphate phosphohydrolase (alkaline optimum) (EC 3.1.3.2), encoded by NC_019729_1_3651777_3650857 or NC_019729_1_4616596_4614779.
- H2O + Thiamine phosphate -> Phosphate + Thiamin in the cytosol. thiamin monophosphate phosphohydrolase (EC 3.1.3.2), encoded by NC_019729_1_3651777_3650857 or NC_019729_1_4616596_4614779.
- H2O + 4-Nitrophenyl phosphate -> Phosphate + PNP in the cytosol. 4-Nitrophenyl phosphate phosphohydrolase (EC 3.1.3.2), encoded by NC_019729_1_3651777_3650857 or NC_019729_1_4616596_4614779.
- 3 H2O + 7,8-Dihydroneopterin 3'-triphosphate -> 3 Phosphate + 2 H+ + Dihydroneopterin in the cytosol. 2-Amino-4-hydroxy-6-(erythro-1,2,3-trihydroxypropyl) dihydropteridine triphosphate phosphohydrolase (alkaline optimum) (EC 3.1.3.2, 3.1.3.1), encoded by NC_019729_1_3651777_3650857 or NC_019729_1_4616596_4614779.
- H2O + ethylphosphate -> Phosphate + Ethanol in the cytosol. alkaline phosphatase (EC 3.1.3.2, 3.1.3.1), encoded by NC_019729_1_3651777_3650857 or NC_019729_1_4616596_4614779.

Genes: NC_019729_1_3651777_3650857, NC_019729_1_4616596_4614779